909952.3 (emmamglass/PATHGENN): Glucosinolate biosynthesis
Organism: Cutibacterium acnes 266
6 reactions and 2 genes.
The model file names no subsystems; reactions are grouped by the subsystem or pathway that their identifiers have in BiGG, VMH, KEGG or MetaCyc, so a group may be only a fragment of its pathway.
Identifiers like pac:PPA1363 are KEGG genes, often of other species, which seem to stand in for this genome's matching genes.

reaction | equation | compartment | EC | gene rule | PMID
2-(2'-methylthio)ethylmalate hydroxymutase | 2-(2'-Methylthio)ethylmalate <-> 3-(2'-Methylthio)ethylmalate | cytosol | 5.4.4.- | pac:PPA1363 or pac:PPA1362 | -
2-(3'-methylthio)heptylmalate hydroxymutase | 2-(7'-Methylthio)heptylmalate <-> 3-(7'-Methylthio)heptylmalate | cytosol | 5.4.4.- | pac:PPA1363 or pac:PPA1362 | -
2-(3'-methylthio)butylmalate hydroxymutase | 2-(4'-Methylthio)butylmalate <-> 3-(4'-Methylthio)butylmalate | cytosol | 5.4.4.- | pac:PPA1363 or pac:PPA1362 | -
2-(3'-methylthio)pentylmalate hydroxymutase | 2-(5'-Methylthio)pentylmalate <-> 3-(5'-Methylthio)pentylmalate | cytosol | 5.4.4.- | pac:PPA1363 or pac:PPA1362 | -
2-(3'-methylthio)hexylmalate hydroxymutase | 2-(6'-Methylthio)hexylmalate <-> 3-(6'-Methylthio)hexylmalate | cytosol | 5.4.4.- | pac:PPA1363 or pac:PPA1362 | -
2-(3'-methylthio)propylmalate hydroxymutase | 2-(3'-Methylthio)propylmalate <-> 3-(3'-Methylthio)propylmalate | cytosol | 5.4.4.- | pac:PPA1363 or pac:PPA1362 | -

Genes: pac:PPA1363, pac:PPA1362